AGORA2 Klebsiella pneumoniae UHKPC45: Pentose phosphate pathway
Organism: Klebsiella pneumoniae UHKPC45
29 reactions and 59 genes.
Reactions are grouped by the subsystem they have in other AGORA2 strains.

1. Deoxyribokinase (DRBK), EC 2.7.1.15
   ATP + 2-deoxy-D-ribose -> 2-deoxy-D-ribose 5-phosphate(2-) + ADP + H+  (cytoplasm)
   Genes: Y972_RS05745 or Y972_RS07195 or WP_002886941.1 or WP_004153884.1 or WP_002882537.1 or Y972_RS24430 or Y972_RS12295

2. 2-Deoxy-D-ribose-5-phosphate acetaldehyde-lyase (DRPAr), EC 4.1.2.4
   2-deoxy-D-ribose 5-phosphate(2-) <-> Acetaldehyde + Glyceraldehyde 3-phosphate  (cytoplasm)
   Genes: Y972_RS24555 or Y972_RS08980

3. Transaldolase (TALA), EC 2.2.1.2
   Glyceraldehyde 3-phosphate + Sedoheptulose 7-phosphate <-> D-Erythrose 4-phosphate + D-Fructose 6-phosphate  (cytoplasm)
   Genes: 1284819.3.2500_41.peg or 1284819.3.3165_41.peg or 1284819.3.3725_41.peg

4. Sedoheptulose 1,7-bisphosphate D-glyceraldehyde-3-phosphate-lyase (FBA3), EC 4.1.2.13
   Sedoheptulose 1,7-bisphosphate <-> Dihydroxyacetone phosphate + D-Erythrose 4-phosphate  (cytoplasm)
   Genes: Y972_RS16375 or Y972_RS07200 or Y972_RS20495

5. Transketolase (TKT2), EC 2.2.1.1
   D-Erythrose 4-phosphate + D-xylulose 5-phosphate(2-) <-> D-Fructose 6-phosphate + Glyceraldehyde 3-phosphate  (cytoplasm)
   Genes: 1284819.3.1969_43.peg or 1284819.3.1970_44.peg or 1284819.3.2501_42.peg or 1284819.3.4940_42.peg or 1284819.3.644_43.peg or 1284819.3.645_44.peg

6. D-xylulose-5-phosphate:thiamin diphosphate glycolaldehydetransferase (TDPGAT)
   H+ + Thiamine diphosphate + D-xylulose 5-phosphate(2-) <-> alpha,beta-Dihydroxyethyl-ThDP + Glyceraldehyde 3-phosphate  (cytoplasm)
   Genes: WP_002891360.1

7. Transketolase (TKT1), EC 2.2.1.1
   alpha-D-Ribose 5-phosphate + D-xylulose 5-phosphate(2-) <-> Glyceraldehyde 3-phosphate + Sedoheptulose 7-phosphate  (cytoplasm)
   Genes: 1284819.3.1969_43.peg or 1284819.3.1970_44.peg or 1284819.3.2501_42.peg or 1284819.3.4940_42.peg or 1284819.3.644_43.peg or 1284819.3.645_44.peg

8. ATPSedoheptulose 7-phosphate 1-phosphotransferase (PFK_3), EC 2.7.1.11
   ATP + Sedoheptulose 7-phosphate -> ADP + H+ + Sedoheptulose 1,7-bisphosphate  (cytoplasm)
   Genes: Y972_RS11970 or Y972_RS12120

9. 2-Deoxy-D-Ribose 1-Phosphate 1, 5-Phosphomutase Ec:5.4.2.7 (r0570)
   2-Deoxy-D-ribose 1-phosphate <-> 2-deoxy-D-ribose 5-phosphate(2-)  (cytoplasm)
   Genes: Y972_RS08970 or WP_004151380.1 or Y972_RS10380

10. D-Glucono-1,5-lactone lactonohydrolase (G15LACH), EC 3.1.1.17
   Gluconolactone + H2O <-> D-gluconate + H+  (cytoplasm)
   Genes: WP_002914112.1

11. gluconate 2-dehydrogenase (acceptor) (AC2DHOR), EC 1.1.99.3
   FAD + D-gluconate -> 2-Dehydro-D-gluconate + FADH2  (cytoplasm)
   Genes: Y972_RS22800 or Y972_RS22795 or Y972_RS22805

12. D-gluconate:NAPD oxidoreductase (GLCNOXy), EC 1.1.1.215
   D-gluconate + NADP+ <-> 2-Dehydro-D-gluconate + H+ + NADPH  (cytoplasm)
   Genes: WP_002908287.1 or WP_002908285.1

13. Gluconate dehydratase (GLCND), EC 4.2.1.39
   D-gluconate -> 2-Dehydro-3-deoxy-D-gluconate + H2O  (cytoplasm)
   Genes: WP_002917960.1

14. gluconokinase (GNK), EC 2.7.1.12
   ATP + D-gluconate -> 6-Phospho-D-gluconate + ADP + H+  (cytoplasm)
   Genes: Y972_RS13925 or WP_002920775.1 or Y972_RS13925 or WP_002920775.1

15. 6-phosphogluconate dehydratase (EDD), EC 4.2.1.12
   6-Phospho-D-gluconate -> 2-Dehydro-3-deoxy-D-gluconate 6-phosphate + H2O  (cytoplasm)
   Genes: 1284819.3.5231_2.peg

16. 2-dehydro-3-deoxy-phosphogluconate aldolase (EDA), EC 4.1.2.14
   2-Dehydro-3-deoxy-D-gluconate 6-phosphate -> Glyceraldehyde 3-phosphate + Pyruvate  (cytoplasm)

17. Phosphogluconate Dehydrogenase (GND), EC 1.1.1.351, 1.1.1.44
   6-Phospho-D-gluconate + NADP+ -> CO2 + NADPH + D-ribulose 5-phosphate(2-)  (cytoplasm)
   Genes: 1284819.3.4439_18.peg

18. Ribulose 5-Phosphate 3-Epimerase (RPE), EC 5.1.3.1
   D-ribulose 5-phosphate(2-) <-> D-xylulose 5-phosphate(2-)  (cytoplasm)
   Genes: Y972_RS24345 or WP_002920259.1 or Y972_RS24560 or Y972_RS14125 or WP_004152484.1 or Y972_RS20715

19. Ribose-5-Phosphate Isomerase (RPI), EC 5.3.1.6
   alpha-D-Ribose 5-phosphate <-> D-ribulose 5-phosphate(2-)  (cytoplasm)
   Genes: 1284819.3.4932_39.peg

20. glucose 6-phosphate dehydrogenase (G6PDH2)
   D-Glucose 6-phosphate + NADP+ -> 6-phospho-D-glucono-1,5-lactone + H+ + NADPH  (cytoplasm)
   Genes: Y972_RS21470 or WP_002911427.1

21. 6-Phosphogluconolactonase (PGL), EC 3.1.1.31
   6-phospho-D-glucono-1,5-lactone + H2O -> 6-Phospho-D-gluconate + H+  (cytoplasm)
   Genes: 1284819.3.2063_32.peg

22. Glucose dehydrogenase (ubiquinone-8 as acceptor), periplasmatic (GLCDepp)
   D-glucose [periplasm] + H2O [periplasm] + Ubiquinone-8 [cytoplasm] -> D-gluconate [periplasm] + H+ [periplasm] + Ubiquinol-8 [cytoplasm]

23. ATP:Sedoheptulose 1-Phosphotransferase (HMR_9800), EC 2.7.1.3
   Sedoheptulose + ATP <-> Sedoheptulose 1-phosphate + ADP + H+  (cytoplasm)
   Genes: Y972_RS11340

24. Phosphopentomutase (PPM), EC 5.4.2.-, 5.4.2.2, 5.4.2.7
   alpha-D-Ribose 1-phosphate <-> alpha-D-Ribose 5-phosphate  (cytoplasm)
   Genes: Y972_RS08970 or WP_004151380.1 or Y972_RS10380

25. Phosphoribosylpyrophosphate Synthetase (PRPPS), EC 2.7.6.1
   ATP + alpha-D-Ribose 5-phosphate <-> AMP + H+ + 5-Phospho-alpha-D-ribose 1-diphosphate  (cytoplasm)
   Genes: WP_002910407.1 or Y972_RS22080 or WP_002915217.1

26. Ribokinase (RBK), EC 2.7.1.15
   ATP + D-ribose -> ADP + H+ + alpha-D-Ribose 5-phosphate  (cytoplasm)
   Genes: WP_002882537.1 or Y972_RS12295 or Y972_RS24430 or Y972_RS05745 or Y972_RS07195 or WP_002886941.1 or WP_004153884.1

27. D-Ribulokinase (RBK_D), EC 2.7.1.47
   ATP + D-ribulose -> ADP + H+ + D-ribulose 5-phosphate(2-)  (cytoplasm)
   Genes: Y972_RS08595 or WP_002912697.1 or WP_002888368.1 or Y972_RS20505

28. L-ribulokinase (L-ribulose) (RBK_L1), EC 2.7.1.16
   ATP + L-Ribulose -> ADP + H+ + L-Ribulose 5-phosphate  (cytoplasm)
   Genes: Y972_RS08595 or WP_002912697.1 or WP_002888368.1

29. Xylulokinase (XYLK), EC 2.7.1.17
   ATP + D-xylulose -> ADP + H+ + D-xylulose 5-phosphate(2-)  (cytoplasm)
   Genes: Y972_RS24550 or Y972_RS13330 or Y972_RS07605

Genes: Y972_RS22800, Y972_RS22795, Y972_RS22805, Y972_RS05745, Y972_RS07195, WP_002886941.1, WP_004153884.1, WP_002882537.1, Y972_RS24430, Y972_RS12295, Y972_RS24555, Y972_RS08980, 1284819.3.5231_2.peg, Y972_RS16375, Y972_RS07200, Y972_RS20495, WP_002914112.1, Y972_RS21470, WP_002911427.1, WP_002917960.1, WP_002908287.1, WP_002908285.1, 1284819.3.4439_18.peg, Y972_RS13925, WP_002920775.1, Y972_RS11340, Y972_RS11970, Y972_RS12120, 1284819.3.2063_32.peg, Y972_RS08970, WP_004151380.1, Y972_RS10380, WP_002910407.1, Y972_RS22080, WP_002915217.1, Y972_RS08595, WP_002912697.1, WP_002888368.1, Y972_RS20505, Y972_RS24345, WP_002920259.1, Y972_RS24560, Y972_RS14125, WP_004152484.1, Y972_RS20715, 1284819.3.4932_39.peg, 1284819.3.2500_41.peg, 1284819.3.3165_41.peg, 1284819.3.3725_41.peg, WP_002891360.1, 1284819.3.1969_43.peg, 1284819.3.1970_44.peg, 1284819.3.2501_42.peg, 1284819.3.4940_42.peg, 1284819.3.644_43.peg, 1284819.3.645_44.peg, Y972_RS24550, Y972_RS13330, Y972_RS07605